Glycerophospholipid metabolism in Ligilactobacillus aviarius
Subsystem of Lactobacillus aviarius strain UMNLAv97 (Tjmoutinho/Lactobacillus), a genome-scale metabolic model of Ligilactobacillus aviarius. It holds 8 reactions and 7 genes.
The model file names no subsystems; reactions are grouped by the subsystem or pathway that their identifiers have in BiGG, VMH, KEGG or MetaCyc, so a group may be only a fragment of its pathway.

reaction | equation | compartment | EC | gene rule | PMID
rxn00758_c: sn-Glycero-3-phosphocholine glycerophosphohydrolase | H2O + Glycerophosphocholine -> H+ + Glycerol-3-phosphate + Choline | cytosol | 3.1.4.2, 3.1.4.46 | 1606__SBML_DOT@SBML_DOT__peg_._1366 | -
rxn00612_c: sn-Glycerol-3-phosphate:NADP+ 2-oxidoreductase | NADP + Glycerol-3-phosphate <-> NADPH + H+ + Glycerone-phosphate | cytosol | 1.1.1.94 | 1606__SBML_DOT@SBML_DOT__peg_._204 or 1606__SBML_DOT@SBML_DOT__peg_._204 | -
rxn00611_c: sn-Glycerol-3-phosphate:NAD+ 2-oxidoreductase | NAD + Glycerol-3-phosphate <-> NADH + H+ + Glycerone-phosphate | cytosol | 1.1.1.8, 1.1.1.94 | 1606__SBML_DOT@SBML_DOT__peg_._204 or 1606__SBML_DOT@SBML_DOT__peg_._204 | -
rxn01073_c: sn-Glycero-3-phosphoethanolamine glycerophosphohydrolase | H2O + Glycerophosphoethanolamine <-> H+ + Glycerol-3-phosphate + Aminoethanol | cytosol | 3.1.4.2, 3.1.4.46 | 1606__SBML_DOT@SBML_DOT__peg_._1366 | -
rxn00621_c: CTP:sn-glycerol-3-phosphate cytidylyltransferase | CTP + Glycerol-3-phosphate <-> PPi + CDPglycerol | cytosol | 2.7.7.39 | 1606__SBML_DOT@SBML_DOT__peg_._1235 or 1606__SBML_DOT@SBML_DOT__peg_._544 | -
rxn00539_c: ethanolamine ammonia-lyase (acetaldehyde-forming) | Aminoethanol <-> NH3 + Acetaldehyde | cytosol | 4.3.1.7 | 1606__SBML_DOT@SBML_DOT__peg_._1406 | -
rxn00751_c: ATP:choline phosphotransferase | ATP + Choline <-> ADP + H+ + Phosphocholine | cytosol | 2.7.1.32 | 1606__SBML_DOT@SBML_DOT__peg_._1127 | -
rxn01479_c: CTP:ethanolamine-phosphate cytidylyltransferase | CTP + Phosphoethanolamine <-> PPi + CDPethanolamine | cytosol | 2.7.7.14 | 1606__SBML_DOT@SBML_DOT__peg_._402 | -

Genes: 1606__SBML_DOT@SBML_DOT__peg_._1406, 1606__SBML_DOT@SBML_DOT__peg_._204, 1606__SBML_DOT@SBML_DOT__peg_._1366, 1606__SBML_DOT@SBML_DOT__peg_._402, 1606__SBML_DOT@SBML_DOT__peg_._1127, 1606__SBML_DOT@SBML_DOT__peg_._1235, 1606__SBML_DOT@SBML_DOT__peg_._544